Glycerophospholipid metabolism - Streptococcus salivarius JIM8777
KEGG pathway stj00564
Organism: Streptococcus salivarius JIM8777 (Prokaryotes > Bacteria > Bacilli > Streptococcus)
Genes are placed on KEGG's reference pathway by orthology. The organism may not use every step.
Only part of this genome's gene assignments is listed here.
Class: Metabolism > Lipid metabolism

Phosphatidylethanolamine (PE) biosynthesis, PA => PS => PE (module M00093, partly present)
1) Phosphatidate => CDP-diacylglycerol. CTP + Phosphatidate <=> Diphosphate + CDP-diacylglycerol (R01799, EC 2.7.7.41). Catalysed by phosphatidate cytidylyltransferase: cdsA (SALIVA_0197).
2) CDP-diacylglycerol => Phosphatidylserine. CDP-diacylglycerol + L-Serine <=> CMP + Phosphatidylserine (R01800, EC 2.7.8.8). Catalysed by CDP-diacylglycerol---serine O-phosphatidyltransferase: SALIVA_0758.
3) Phosphatidylserine => Phosphatidylethanolamine. Reaction R02055.

Further reactions
- 1,2-Diacyl-sn-glycerol => Phosphatidate. ATP + 1,2-Diacyl-sn-glycerol <=> ADP + Phosphatidate (R02240, EC 2.7.1.107). Catalysed by diacylglycerol kinase (ATP): SALIVA_1609.
- sn-Glycerol 3-phosphate <=> Glycerone phosphate. sn-Glycerol 3-phosphate + NAD+ <=> Glycerone phosphate + NADH + H+ (R00842, EC 1.1.1.94). Catalysed by glycerol-3-phosphate dehydrogenase (NAD(P)+): gpsA (SALIVA_1902).
- 1-Acyl-sn-glycerol 3-phosphate => Phosphatidate. Phosphatidate + CoA <=> 1-Acyl-sn-glycerol 3-phosphate + Acyl-CoA (R02241, EC 2.3.1.51). Catalysed by 1-acyl-sn-glycerol-3-phosphate acyltransferase: SALIVA_1619.
- sn-Glycerol 3-phosphate <=> Glycerone phosphate. sn-Glycerol 3-phosphate + NADP+ <=> Glycerone phosphate + NADPH + H+ (R00844, EC 1.1.1.94). Catalysed by glycerol-3-phosphate dehydrogenase (NAD(P)+): gpsA.
- sn-Glycerol 3-phosphate => 1-Acyl-sn-glycerol 3-phosphate. Acyl phosphate + sn-Glycerol 3-phosphate <=> 1-Acyl-sn-glycerol 3-phosphate + Orthophosphate (R12241, EC 2.3.1.275). Catalysed by acyl phosphate:glycerol-3-phosphate acyltransferase: SALIVA_0598.
- CDP-diacylglycerol => Phosphatidylglycerophosphate. CDP-diacylglycerol + sn-Glycerol 3-phosphate <=> CMP + Phosphatidylglycerophosphate (R01801, EC 2.7.8.5). Catalysed by CDP-diacylglycerol---glycerol-3-phosphate 3-phosphatidyltransferase: pgsA (SALIVA_2069).
